Phenylobacterium-zucineum (paromita98/RECONSTRUCTION-OF-GENOME-SCALE-METABOLIC-MODEL): leukotriene biosynthesis
Organism: Phenylobacterium zucineum
12 reactions and 1 gene.

1. glutathione gamma-glutamylaminopeptidase (rxn00350_c0), EC 3.4.19.13
   H2O + GSH → L-Glutamate + Cys-Gly  (cytosol)
   Genes: NC_011144_1_550067_548661

2. leukotriene-C4 hydrolase (rxn02727_c0), EC 2.3.2.2
   H2O + Leukotriene C4 ⇌ L-Glutamate + LTD4  (cytosol)
   Genes: NC_011144_1_550067_548661

3. (5-Glutamyl)-peptide:amino-acid 5-glutamyltransferase (rxn02791_c0), EC 2.3.2.2
   L-Glutamate + L-3-Cyanoalanine ⇌ H2O + gamma-Glutamyl-beta-cyanoalanine  (cytosol)
   Genes: NC_011144_1_550067_548661

4. gamma-glutamyltranspeptidase family protein (rxn02792_c0), EC 2.3.2.2
   H+ + L-Glutamate + L-3-Cyanoalanine → CO2 + H2O + gamma-Glutamyl-3-aminopropiononitrile  (cytosol)
   Genes: NC_011144_1_550067_548661

5. gamma-Glutamyl-beta-aminopropiononitrile amidohydrolase (rxn14123_c0), EC 2.3.2.2
   L-Glutamate + 3-Aminopropiononitrile ⇌ H2O + gamma-Glutamyl-3-aminopropiononitrile  (cytosol)
   Genes: NC_011144_1_550067_548661

6. (5-Glutamyl)-peptide:amino-acid 5-glutamyltransferase (rxn11577_c0), EC 2.3.2.2
   Leukotriene C4 + Amino acid ⇌ LTD4 + 5-L-Glutamyl amino acid  (cytosol)
   Genes: NC_011144_1_550067_548661

7. (5-L-glutamyl)-peptide:amino-acid 5-glutamyltransferase (rxn06608_c0), EC 2.3.2.2
   H+ + (5-L-Glutamyl)-peptide + Amino acid ⇌ Peptide + 5-L-Glutamyl amino acid  (cytosol)
   Genes: NC_011144_1_550067_548661

8. (5-L-glutamyl)-peptide:taurine 5-glutamyltransferase (rxn06025_c0), EC 2.3.2.2
   H+ + Taurine + (5-L-Glutamyl)-peptide ⇌ 5-Glutamyl-taurine + Peptide  (cytosol)
   Genes: NC_011144_1_550067_548661

9. (5-L-glutamyl)-peptide:Se-Methylselenocysteine 5-glutamyltransferase (rxn06817_c0), EC 2.3.2.2
   H+ + (5-L-Glutamyl)-peptide + Se-Methylselenocysteine ⇌ Peptide + 5-L-Glutamyl-Se-methylselenocysteine  (cytosol)
   Genes: NC_011144_1_550067_548661

10. glutathione:L-amino-acid 5-glutamyltransferase (rxn05952_c0), EC 2.3.2.2
   GSH + L-Amino acid ⇌ Cys-Gly + (5-L-Glutamyl)-L-amino acid  (cytosol)
   Genes: NC_011144_1_550067_548661

11. gamma-glutamyltranspeptidase family protein (rxn06528_c0), EC 2.3.2.2
   H2O + R-S-Glutathione → L-Glutamate + R-S-Alanylglycine  (cytosol)
   Genes: NC_011144_1_550067_548661

12. (5-Glutamyl)-peptide:amino-acid 5-glutamyltransferase (rxn11997_c0), EC 2.3.2.2
   H+ + H2O + R-S-Glutathione → L-Glutamate + R-S-Cysteinylglycine  (cytosol)
   Genes: NC_011144_1_550067_548661